One subsystem of output_orthofinder_from_ec042 (PaulineGHG/aucomana), a genome-scale metabolic model of an organism or community that the file does not name: 14 reactions and 20 genes.

1. enolase
   2-phospho-D-glycerate <=> H2O + phosphoenolpyruvate  (cytosol)
   Genes: SF2794

2. pyruvate kinase I
   phosphoenolpyruvate + ADP + H+ => pyruvate + ATP  (cytosol)
   Genes: (SF1864) or (SF1705)

3. D-lactate dehydrogenase
   (R)-lactate + NAD+ <=> pyruvate + NADH + H+  (cytosol)
   Genes: (SF2218) or (SF1814)

4. aldehyde-alcohol dehydrogenase [includes: alcohol dehydrogenase; acetaldehyde dehydrogenase [acetylating]]
   ethanol + NAD+ <=> acetaldehyde + NADH + H+  (cytosol)
   Genes: (SF3627) or (SF1240) or (SF1747)

5. aldehyde-alcohol dehydrogenase [includes: alcohol dehydrogenase; acetaldehyde dehydrogenase [acetylating]]
   acetaldehyde + coenzyme A + NAD+ <=> acetyl-CoA + NADH + H+  (cytosol)
   Genes: SF1240

6. phosphate acetyltransferase
   phosphate + acetyl-CoA <=> acetyl phosphate + coenzyme A  (cytosol)
   Genes: SF2373

7. glyceraldehyde-3-phosphate dehydrogenase C
   D-glyceraldehyde 3-phosphate + phosphate + NAD+ <=> H+ + 3-phospho-D-glyceroyl phosphate + NADH  (cytosol)
   Genes: (SF1795) or (SF1444)

8. phosphoglycerate kinase
   3-phospho-D-glycerate + ATP <=> 3-phospho-D-glyceroyl phosphate + ADP  (cytosol)
   Genes: SF2911

9. Glucokinase
   D-glucopyranose + ATP => D-glucopyranose 6-phosphate + ADP + H+  (cytosol)
   Genes: SF2454

10. glucose 6-phosphate 1-dehydrogenase
   D-glucopyranose 6-phosphate + NADP+ => 6-phospho D-glucono-1,5-lactone + NADPH + H+  (cytosol)
   Genes: SF1862

11. 6-phosphogluconolactonase
   6-phospho D-glucono-1,5-lactone + H2O => H+ + D-gluconate 6-phosphate  (cytosol)
   Genes: SF0888

12. glucose-6-phosphate isomerase
   D-glucopyranose 6-phosphate <=> β-D-fructofuranose 6-phosphate  (cytosol)
   Genes: SF4180

13. ribulose-phosphate 3-epimerase
   D-ribulose 5-phosphate <=> D-xylulose 5-phosphate  (cytosol)
   Genes: SF3404

14. 2,3-bisphosphoglycerate-dependent phosphoglycerate mutase
   2-phospho-D-glycerate <=> 3-phospho-D-glycerate  (cytosol)
   Genes: (SF4427) or (SF0549) or (SF3651)

Subsystem: heterolactic fermentation